P2_C10 (Mvgnu/glyclact): Transport, Inner Membrane (part 1 of 2)
Organism: an organism or community that the file does not name
261 reactions and 152 genes.
The model file names no subsystems; reactions are grouped by the subsystem or pathway that their identifiers have in BiGG, VMH, KEGG or MetaCyc, so a group may be only a fragment of its pathway.

- 1,2-Diacyl-sn-glycerol (didodecanoyl, n-C12:0) [periplasm] => 1,2-Diacyl-sn-glycerol (didodecanoyl, n-C12:0) [cytosol]. 1,2 diacylglycerol transport via flipping (periplasm to cytoplasm, n-C12:0), no gene assigned.
- 1,2-Diacyl-sn-glycerol (ditetradecanoyl, n-C14:0) [periplasm] => 1,2-Diacyl-sn-glycerol (ditetradecanoyl, n-C14:0) [cytosol]. 1,2 diacylglycerol transport via flipping (periplasm to cytoplasm, n-C14:0), no gene assigned.
- 1,2-Diacyl-sn-glycerol (ditetradec-7-enoyl, n-C14:1) [periplasm] => 1,2-Diacyl-sn-glycerol (ditetradec-7-enoyl, n-C14:1) [cytosol]. 1,2 diacylglycerol transport via flipping (periplasm to cytoplasm, n-C14:1), no gene assigned.
- 1,2-Diacyl-sn-glycerol (dihexadecanoyl, n-C16:0) [periplasm] => 1,2-Diacyl-sn-glycerol (dihexadecanoyl, n-C16:0) [cytosol]. 1,2 diacylglycerol transport via flipping (periplasm to cytoplasm, n-C16:0), no gene assigned.
- 1,2-Diacyl-sn-glycerol (dihexadec-9-enoyl, n-C16:1) [periplasm] => 1,2-Diacyl-sn-glycerol (dihexadec-9-enoyl, n-C16:1) [cytosol]. 1,2 diacylglycerol transport via flipping (periplasm to cytoplasm, n-C16:1), no gene assigned.
- 1,2-Diacyl-sn-glycerol (dioctadecanoyl, n-C18:0) [periplasm] => 1,2-Diacyl-sn-glycerol (dioctadecanoyl, n-C18:0) [cytosol]. 1,2 diacylglycerol transport via flipping (periplasm to cytoplasm, n-C18:0), no gene assigned.
- 1,2-Diacyl-sn-glycerol (dioctadec-11-enoyl, n-C18:1) [periplasm] => 1,2-Diacyl-sn-glycerol (dioctadec-11-enoyl, n-C18:1) [cytosol]. 1,2 diacylglycerol transport via flipping (periplasm to cytoplasm, n-C18:1), no gene assigned.
- 2,5-diketo-D-gluconate [periplasm] + H+ [periplasm] => 2,5-diketo-D-gluconate [cytosol] + H+ [cytosol]. 2 5 diketo D gluconate transport via proton symport  reversible  periplasm, no gene assigned.
- 2-tetradec-7-enoyl-sn-glycerol 3-phosphate [periplasm] => 2-tetradec-7-enoyl-sn-glycerol 3-phosphate [cytosol]. 2-Acyl-sn-glycero-3-phosphatidate (n-C14:1) transporter via facilitated diffusion (periplasm), no gene assigned.
- 2-hexadec-9-enoyl-sn-glycerol 3-phosphate [periplasm] => 2-hexadec-9-enoyl-sn-glycerol 3-phosphate [cytosol]. 2-Acyl-sn-glycero-3-phosphatidate (n-C16:1) transporter via facilitated diffusion (periplasm), no gene assigned.
- 2-Acyl-sn-glycero-3-phosphoethanolamine (n-C12:0) [periplasm] => 2-Acyl-sn-glycero-3-phosphoethanolamine (n-C12:0) [cytosol]. 2-Acyl-sn-glycero-3-phosphoethanolamine (n-C12:0) transporter via facilitated diffusion (periplasm), no gene assigned.
- 2-Acyl-sn-glycero-3-phosphoethanolamine (n-C14:0) [periplasm] => 2-Acyl-sn-glycero-3-phosphoethanolamine (n-C14:0) [cytosol]. 2-Acyl-sn-glycero-3-phosphoethanolamine (n-C14:0) transporter via facilitated diffusion (periplasm), no gene assigned.
- 2-Acyl-sn-glycero-3-phosphoethanolamine (n-C14:1) [periplasm] => 2-Acyl-sn-glycero-3-phosphoethanolamine (n-C14:1) [cytosol]. 2-Acyl-sn-glycero-3-phosphoethanolamine (n-C14:1) transporter via facilitated diffusion (periplasm), no gene assigned.
- 2-Acyl-sn-glycero-3-phosphoethanolamine (n-C16:0) [periplasm] => 2-Acyl-sn-glycero-3-phosphoethanolamine (n-C16:0) [cytosol]. 2-Acyl-sn-glycero-3-phosphoethanolamine (n-C16:0) transporter via facilitated diffusion (periplasm), no gene assigned.
- 2-Acyl-sn-glycero-3-phosphoethanolamine (n-C16:1) [periplasm] => 2-Acyl-sn-glycero-3-phosphoethanolamine (n-C16:1) [cytosol]. 2-Acyl-sn-glycero-3-phosphoethanolamine (n-C16:1) transporter via facilitated diffusion (periplasm), no gene assigned.
- 2-Acyl-sn-glycero-3-phosphoethanolamine (n-C18:0) [periplasm] => 2-Acyl-sn-glycero-3-phosphoethanolamine (n-C18:0) [cytosol]. 2-Acyl-sn-glycero-3-phosphoethanolamine (n-C18:0) transporter via facilitated diffusion (periplasm), no gene assigned.
- 2-Acyl-sn-glycero-3-phosphoethanolamine (n-C18:1) [periplasm] => 2-Acyl-sn-glycero-3-phosphoethanolamine (n-C18:1) [cytosol]. 2-Acyl-sn-glycero-3-phosphoethanolamine (n-C18:1) transporter via facilitated diffusion (periplasm), no gene assigned.
- 2-Acyl-sn-glycero-3-phosphoglycerol (n-C12:0) [periplasm] => 2-Acyl-sn-glycero-3-phosphoglycerol (n-C12:0) [cytosol]. 2-Acyl-sn-glycero-3-phosphoglycerol (n-C12:0) transporter via facilitated diffusion (periplasm), no gene assigned.
- 2-Acyl-sn-glycero-3-phosphoglycerol (n-C14:1) [periplasm] => 2-Acyl-sn-glycero-3-phosphoglycerol (n-C14:1) [cytosol]. 2-Acyl-sn-glycero-3-phosphoglycerol (n-C14:1) transporter via facilitated diffusion (periplasm), no gene assigned.
- 2-Acyl-sn-glycero-3-phosphoglycerol (n-C16:1) [periplasm] => 2-Acyl-sn-glycero-3-phosphoglycerol (n-C16:1) [cytosol]. 2-Acyl-sn-glycero-3-phosphoglycerol (n-C16:1) transporter via facilitated diffusion (periplasm), no gene assigned.
- 2-Dehydro-D-gluconate [periplasm] + H+ [periplasm] => 2-Dehydro-D-gluconate [cytosol] + H+ [cytosol]. 2 ketogluconate transporter, no gene assigned.
- 2-Oxobutanoate [periplasm] + H+ [periplasm] => 2-Oxobutanoate [cytosol] + H+ [cytosol]. 2-oxobutanoate transport out via proton symport (periplasm), no gene assigned.
- 3-Methylbutanoic acid [periplasm] + H+ [periplasm] => 3-Methylbutanoic acid [cytosol] + H+ [cytosol]. H+/Isovalerate symport (periplasm), encoded by JGCNIGKH_00763.
- 3-Methylbutanoic acid [periplasm] + Sodium [periplasm] => 3-Methylbutanoic acid [cytosol] + Sodium [cytosol]. Na+/Isovalerate symport (periplasm), encoded by JGCNIGKH_00763.
- 3,4-Dihydroxybenzoate [periplasm] + H+ [periplasm] => 3,4-Dihydroxybenzoate [cytosol] + H+ [cytosol]. 3,4DHBZ1t LPAREN pp RPAREN, encoded by JGCNIGKH_01516.
- 4 Hydroxyphenylacetic acid C8H8O3 [periplasm] + H+ [periplasm] => 4 Hydroxyphenylacetic acid C8H8O3 [cytosol] + H+ [cytosol]. 4 hydroxyphenylacetate transport in via proton symport periplasm, no gene assigned.
- 4 Oxopentanoate [periplasm] + Sodium [periplasm] => 4 Oxopentanoate [cytosol] + Sodium [cytosol]. 4 Oxopentanoate transport via Na symport, no gene assigned.
- N-Acetyl-D-glucosamine [periplasm] + Phosphoenolpyruvate [cytosol] => N-Acetyl-D-glucosamine 6-phosphate [cytosol] + Pyruvate [cytosol]. N-Acetyl-D-glucosamine transport via PEP:Pyr PTS  (periplasm), encoded by JGCNIGKH_00965.
- N-Acetyl-D-mannosamine [periplasm] + Phosphoenolpyruvate [cytosol] => N-Acetyl-D-mannosamine 6-phosphate [cytosol] + Pyruvate [cytosol]. N-acetyl-D-mannosamine transport via PTS  (periplasm), encoded by JGCNIGKH_00965.
- N-Acetylneuraminate [periplasm] + H+ [periplasm] => N-Acetylneuraminate [cytosol] + H+ [cytosol]. N-acetylneuraminate proton symport (periplasm), encoded by JGCNIGKH_00105.
- Cis-Aconitate [periplasm] + Sodium [periplasm] => Cis-Aconitate [cytosol] + Sodium [cytosol]. Citrate transport via sodium symport  periplasm, encoded by JGCNIGKH_00544 and JGCNIGKH_00546.
- Cis-Aconitate [periplasm] => Cis-Aconitate [cytosol]. Cisaconitate transport periplasm, encoded by JGCNIGKH_00544 and JGCNIGKH_00546.
- O-Acetyl-L-serine [cytosol] => O-Acetyl-L-serine [periplasm]. O-Acetyl-L-serine export via facilitated transport, encoded by JGCNIGKH_01653.
- Acetate [periplasm] + H+ [periplasm] => Acetate [cytosol] + H+ [cytosol]. Acetate reversible transport via proton symport (periplasm), encoded by JGCNIGKH_00763.
- Acetate [periplasm] + Sodium [periplasm] => Acetate [cytosol] + Sodium [cytosol]. Na+/Acetate symport (periplasm), encoded by JGCNIGKH_00763.
- Adenosine [periplasm] + H+ [periplasm] => Adenosine [cytosol] + H+ [cytosol]. Adenosine transport in via proton symport (periplasm), no gene assigned.
- 2-Aminoethylphosphonate [periplasm] + ATP [cytosol] + H2O [cytosol] => 2-Aminoethylphosphonate [cytosol] + ADP [cytosol] + H+ [cytosol] + Phosphate [cytosol]. AEP transport via ABC system periplasm, encoded by JGCNIGKH_00389 or (JGCNIGKH_00289 and JGCNIGKH_02812).
- D-Alanyl-D-alanine [periplasm] + ATP [cytosol] + H2O [cytosol] => ADP [cytosol] + D-Alanyl-D-alanine [cytosol] + H+ [cytosol] + Phosphate [cytosol]. D-alanyl-D-alanine (DalaDala) transport via ABC system (periplasm), encoded by (JGCNIGKH_00532 and JGCNIGKH_00876 and JGCNIGKH_01971 and JGCNIGKH_02261) or (JGCNIGKH_00532 and JGCNIGKH_00876 and JGCNIGKH_02261 and JGCNIGKH_02262) or (JGCNIGKH_00532 and JGCNIGKH_01822 and JGCNIGKH_01823 and JGCNIGKH_02861) or (JGCNIGKH_00532 and JGCNIGKH_00876 and JGCNIGKH_01971 and JGCNIGKH_02261 and JGCNIGKH_02262) or (JGCNIGKH_00532 and JGCNIGKH_01822 and JGCNIGKH_01823 and JGCNIGKH_02860 and JGCNIGKH_02861) or (JGCNIGKH_01822 and JGCNIGKH_01823 and JGCNIGKH_02263 and JGCNIGKH_02860 and JGCNIGKH_02861).
- L-Alanine [periplasm] + ATP [cytosol] + H2O [cytosol] => ADP [cytosol] + L-Alanine [cytosol] + H+ [cytosol] + Phosphate [cytosol]. L-alanine transport via ABC system (periplasm), encoded by JGCNIGKH_03001 and JGCNIGKH_03002 and JGCNIGKH_03003 and JGCNIGKH_03004 and JGCNIGKH_03005.
- L-Alanine [periplasm] + H+ [periplasm] => L-Alanine [cytosol] + H+ [cytosol]. L-alanine transport in via proton symport (periplasm), encoded by JGCNIGKH_02358.
- D-Allose [periplasm] + ATP [cytosol] + H2O [cytosol] => ADP [cytosol] + D-Allose [cytosol] + H+ [cytosol] + Phosphate [cytosol]. D-allose transport via ABC system (periplasm), encoded by JGCNIGKH_02617 and JGCNIGKH_02885.
- L-Arginine [periplasm] + ATP [cytosol] + H2O [cytosol] => ADP [cytosol] + L-Arginine [cytosol] + H+ [cytosol] + Phosphate [cytosol]. L-arginine transport via ABC system (periplasm) (EC 3.6.3.21), encoded by JGCNIGKH_01029 and JGCNIGKH_02809.
- L-Ascorbate [periplasm] + Phosphoenolpyruvate [cytosol] => L-ascorbate-6-phosphate [cytosol] + Pyruvate [cytosol]. L-ascorbate transport via PEP:Pyr PTS (periplasm), encoded by JGCNIGKH_00965.
- Arsenite [cytosol] + ATP [cytosol] + H2O [cytosol] => ADP [cytosol] + Arsenite [periplasm] + H+ [cytosol] + Phosphate [cytosol]. Arsenite efflux via ATP hydrolysis (periplasm) (EC 3.6.3.16), encoded by JGCNIGKH_03404.
- L-Aspartate [periplasm] + ATP [cytosol] + H2O [cytosol] => ADP [cytosol] + L-Aspartate [cytosol] + H+ [cytosol] + Phosphate [cytosol]. L-aspartate transport via ABC system (periplasm) (EC 3.6.3.21), encoded by JGCNIGKH_01029 or (JGCNIGKH_01029 and JGCNIGKH_01031) or (JGCNIGKH_01029 and JGCNIGKH_02809).
- L-Aspartate [periplasm] + Succinate [cytosol] <=> L-Aspartate [cytosol] + Succinate [periplasm]. Succinate:aspartate antiporter (periplasm), no gene assigned.
- 3 H+ [periplasm] + Succinate [periplasm] => 3 H+ [cytosol] + Succinate [cytosol]. Succintate transport via proton symport (3 H) (periplasm), encoded by JGCNIGKH_02019.
- Fumarate [periplasm] + Succinate [cytosol] <=> Fumarate [cytosol] + Succinate [periplasm]. Succinate:fumarate antiporter (periplasm), encoded by JGCNIGKH_02019.
- L-Aspartate [periplasm] + 3 H+ [periplasm] => L-Aspartate [cytosol] + 3 H+ [cytosol]. L-asparate transport via proton symport (3 H) (periplasm), encoded by JGCNIGKH_02019.
- L-Aspartate [periplasm] + H+ [periplasm] => L-Aspartate [cytosol] + H+ [cytosol]. L-aspartate transport in via proton symport (periplasm), encoded by JGCNIGKH_00194.
- Beta-Alanine [periplasm] + H+ [periplasm] => Beta-Alanine [cytosol] + H+ [cytosol]. Beta-alanine transport in via proton symport (periplasm), encoded by JGCNIGKH_00844 or JGCNIGKH_02358.
- ATP [cytosol] + H2O [cytosol] + Bicarbonate [periplasm] => ADP [cytosol] + H+ [cytosol] + Bicarbonate [cytosol] + Phosphate [cytosol]. Bicarbonate transport via ABC system (periplasm), encoded by JGCNIGKH_00565 and JGCNIGKH_01161.
- Biliverdin cytosol [periplasm] <=> Biliverdin cytosol [cytosol]. Biliverdin transport via diffusion  periplasm to cytoplasm, no gene assigned.
- Butanol [periplasm] + H+ [periplasm] => Butanol [cytosol] + H+ [cytosol]. Butanol transport via proton symport (periplasm), no gene assigned.
- ATP [cytosol] + Butanesulfonate [periplasm] + H2O [cytosol] => ADP [cytosol] + Butanesulfonate [cytosol] + H+ [cytosol] + Phosphate [cytosol]. Butanesulfonate transport via ABC system (periplasm), encoded by JGCNIGKH_01161 or JGCNIGKH_01421 or (JGCNIGKH_01161 and JGCNIGKH_01163) or (JGCNIGKH_01163 and JGCNIGKH_01318) or (JGCNIGKH_01161 and JGCNIGKH_01162 and JGCNIGKH_01163).
- Butyrate (n-C4:0) [periplasm] + H+ [periplasm] => Butyrate (n-C4:0) [cytosol] + H+ [cytosol]. Butyrate transport via proton symport, reversible (periplasm), encoded by JGCNIGKH_00763.
- Butyrate (n-C4:0) [periplasm] + Sodium [periplasm] => Butyrate (n-C4:0) [cytosol] + Sodium [cytosol]. Butyrate transport via sodium symport (periplasm), encoded by JGCNIGKH_00763.
- Benzyl alcohol [periplasm] + H+ [periplasm] => Benzyl alcohol [cytosol] + H+ [cytosol]. Benzyl alcohol transport in via proton symport (periplasm), no gene assigned.
- Benzaldehyde [periplasm] + H+ [periplasm] => Benzaldehyde [cytosol] + H+ [cytosol]. Benzaldehyde transport in via proton symport (periplasm), no gene assigned.
- Benzoate [periplasm] + H+ [periplasm] => Benzoate [cytosol] + H+ [cytosol]. Benzoate transport in via proton symport (periplasm), encoded by JGCNIGKH_01516.
- Cadmium [cytosol] + H+ [periplasm] + Potassium [periplasm] => Cadmium [periplasm] + H+ [cytosol] + Potassium [cytosol]. Cadmium (Cd+2) transport out via proton antiport (periplasm), encoded by JGCNIGKH_00992 or JGCNIGKH_02277.
- Cellobiose [extracellular space] + Phosphoenolpyruvate [cytosol] => 6-Phospho-beta-D-glucosyl-(1,4)-D-glucose [cytosol] + Pyruvate [cytosol]. Cellobiose transport via PEPPyr PTS, encoded by JGCNIGKH_00965 or JGCNIGKH_00966 or (JGCNIGKH_00965 and JGCNIGKH_00969).
- ATP [cytosol] + Cys Gly [periplasm] + H2O [cytosol] => ADP [cytosol] + Cys Gly [cytosol] + H+ [cytosol] + Phosphate [cytosol]. L-Cysteinylglycine (Cys-Gly) transport via ABC system (periplasm), encoded by (JGCNIGKH_00532 and JGCNIGKH_01822 and JGCNIGKH_01823 and JGCNIGKH_02861) or (JGCNIGKH_00532 and JGCNIGKH_01822 and JGCNIGKH_01823 and JGCNIGKH_02860 and JGCNIGKH_02861) or (JGCNIGKH_01822 and JGCNIGKH_01823 and JGCNIGKH_02263 and JGCNIGKH_02860 and JGCNIGKH_02861).
- N,N'-diacetylchitobiose [periplasm] + Phosphoenolpyruvate [cytosol] => Diacetylchitobiose-6-phosphate [cytosol] + Pyruvate [cytosol]. Chitobiose transport via PEP:Pyr PTS (periplasm), encoded by JGCNIGKH_00965.
- Trans-Cinnamate [cytosol] <=> Trans-Cinnamate [periplasm]. Cinnamic acid transport  diffusion  periplasm, no gene assigned.
- Chloramphenicol [periplasm] => Chloramphenicol [cytosol]. Chloramphenicol transport via diffusion  periplasm to cytosol, no gene assigned.
- CO2 [periplasm] <=> CO2 [cytosol]. CO2 transporter via diffusion (periplasm), spontaneous (no gene).
- Co2+ [cytosol] + H+ [periplasm] + Potassium [periplasm] => Co2+ [periplasm] + H+ [cytosol] + Potassium [cytosol]. Cobalt transport out via proton antiporter (periplasm), encoded by JGCNIGKH_00992 or JGCNIGKH_02277.
- ATP [cytosol] + L-Carnitine [periplasm] + H2O [cytosol] => ADP [cytosol] + L-Carnitine [cytosol] + H+ [cytosol] + Phosphate [cytosol]. L-carnitine transport via ABC system (periplasm), encoded by JGCNIGKH_02035 or JGCNIGKH_02038.
- L-Carnitine [periplasm] + H+ [periplasm] => L-Carnitine [cytosol] + H+ [cytosol]. L-carnitine outward transport (H+ antiport), encoded by JGCNIGKH_00931.
- ATP [cytosol] + Chromate [periplasm] + H2O [cytosol] => ADP [cytosol] + Chromate [cytosol] + H+ [cytosol] + Phosphate [cytosol]. Chromate transport via ABC system (periplasm), encoded by JGCNIGKH_02234.
- ATP [cytosol] + Crotonobetaine [periplasm] + H2O [cytosol] => ADP [cytosol] + Crotonobetaine [cytosol] + H+ [cytosol] + Phosphate [cytosol]. Crotonobetaine transport via ABC system (periplasm), encoded by JGCNIGKH_02035.
- Crotonobetaine [periplasm] + H+ [periplasm] <=> Crotonobetaine [cytosol] + H+ [cytosol]. Cronobetaine outward transport (H+ antiport), encoded by JGCNIGKH_00931.
- ATP [cytosol] + Copper [periplasm] + H2O [cytosol] => ADP [cytosol] + Copper [cytosol] + H+ [cytosol] + Phosphate [cytosol]. Copper transport via ABC system (periplasm) (EC 3.6.3.4), encoded by JGCNIGKH_03233.
- Hydrogen cyanide [periplasm] + H+ [periplasm] => Hydrogen cyanide [cytosol] + H+ [cytosol]. Cyanate transport via proton symport  periplasm, encoded by JGCNIGKH_01924.
- Cytidine [periplasm] + H+ [periplasm] => Cytidine [cytosol] + H+ [cytosol]. Cytidine transport in via proton symport (periplasm), no gene assigned.
- Carbon monoxide [periplasm] <=> Carbon monoxide [cytosol]. Co transport via diffusion (periplasm to cytosol), spontaneous (no gene).
- D-Alanine [periplasm] + H+ [periplasm] => D-Alanine [cytosol] + H+ [cytosol]. D-alanine transport in via proton symport (periplasm), encoded by JGCNIGKH_02358.
- H+ [periplasm] + D-Serine [periplasm] => H+ [cytosol] + D-Serine [cytosol]. D-serine transport in via proton symport (periplasm), encoded by JGCNIGKH_02358.
- 1-deoxy-D-xylulose [periplasm] + H+ [periplasm] => 1-deoxy-D-xylulose [cytosol] + H+ [cytosol]. 1-deoxy-d-xyluose transport, no gene assigned.
- ATP [cytosol] + Ethanesulfonate [periplasm] + H2O [cytosol] => ADP [cytosol] + Ethanesulfonate [cytosol] + H+ [cytosol] + Phosphate [cytosol]. Ethanesulfonate transport via ABC system (periplasm), encoded by JGCNIGKH_01161 or JGCNIGKH_01421 or (JGCNIGKH_01161 and JGCNIGKH_01163) or (JGCNIGKH_01163 and JGCNIGKH_01318) or (JGCNIGKH_01161 and JGCNIGKH_01162 and JGCNIGKH_01163).
- Ethanol [periplasm] <=> Ethanol [cytosol]. Ethanol reversible transport via diffusion (periplasm), spontaneous (no gene).
- ATP [cytosol] + Coenzyme A [cytosol] + H+ [periplasm] + Isobutyrate [periplasm] => AMP [cytosol] + H+ [cytosol] + Isobutyryl-CoA [cytosol] + Diphosphate [cytosol]. Fatty-acid--CoA ligase (isobutanoate transport via vectoral Co-A coupling), no gene assigned.
- ATP [cytosol] + Coenzyme A [cytosol] + H+ [periplasm] + Pentanoate [periplasm] => AMP [cytosol] + H+ [cytosol] + Diphosphate [cytosol] + Pentanoyl-CoA [cytosol]. Fatty-acid--CoA ligase (pentanoate / valerate transport via vectoral Co-A coupling), encoded by JGCNIGKH_02970.
- Flavin adenine dinucleotide oxidized [cytosol] => Flavin adenine dinucleotide oxidized [periplasm]. FAD transporter, periplasm, encoded by JGCNIGKH_00017.
- Formaldehyde [periplasm] <=> Formaldehyde [cytosol]. Formaldehyde transport via diffusion (periplasm), spontaneous (no gene).
- Iron (Fe3+) [periplasm] + GTP [cytosol] + H2O [cytosol] => Iron (Fe3+) [cytosol] + GDP [cytosol] + H+ [cytosol] + Phosphate [cytosol]. Iron (III) transport via ABC system (GTP) (periplasm), encoded by JGCNIGKH_01272.
- ATP [cytosol] + Enterochelin [cytosol] + H2O [cytosol] => ADP [cytosol] + Enterochelin [periplasm] + H+ [cytosol] + Phosphate [cytosol]. Enterochelin transport2 via ABC system periplasm, encoded by JGCNIGKH_00451 or JGCNIGKH_03059.
- Enterochelin [cytosol] + H+ [periplasm] => Enterochelin [periplasm] + H+ [cytosol]. Enterochelin transport (secretion), encoded by JGCNIGKH_00863 or JGCNIGKH_01827.
- FMN C17H19N4O9P [cytosol] => FMN C17H19N4O9P [periplasm]. FMN transporter, periplasm, encoded by JGCNIGKH_00017.
- Formate [cytosol] => Formate [periplasm]. Formate transport via diffusion (cytoplasm to periplasm), no gene assigned.
- D-Fructose [periplasm] + Phosphoenolpyruvate [cytosol] => D-Fructose 6-phosphate [cytosol] + Pyruvate [cytosol]. Fructose transport via PEP:Pyr PTS (f6p generating) (periplasm), encoded by JGCNIGKH_00965.
- D-Fructose [periplasm] + Phosphoenolpyruvate [cytosol] => D-Fructose 1-phosphate [cytosol] + Pyruvate [cytosol]. D-fructose transport via PEP:Pyr PTS (periplasm), encoded by JGCNIGKH_00966 or JGCNIGKH_03125 or (JGCNIGKH_00965 and JGCNIGKH_00968).
- Fumarate [periplasm] + 3 H+ [periplasm] => Fumarate [cytosol] + 3 H+ [cytosol]. Fumarate transport via proton symport (3 H) (periplasm), encoded by JGCNIGKH_02019.
- ATP [cytosol] + Sn-Glycero-3-phosphocholine [periplasm] + H2O [cytosol] => ADP [cytosol] + Sn-Glycero-3-phosphocholine [cytosol] + H+ [cytosol] + Phosphate [cytosol]. Sn-glycerol-3-phosphocholine transport via ABC system (periplasm), encoded by (JGCNIGKH_00073 and JGCNIGKH_03322) or (JGCNIGKH_00073 and JGCNIGKH_03421) or (JGCNIGKH_00073 and JGCNIGKH_00310 and JGCNIGKH_03421) or (JGCNIGKH_00073 and JGCNIGKH_02346 and JGCNIGKH_03712) or (JGCNIGKH_00073 and JGCNIGKH_02614 and JGCNIGKH_03421).
- ATP [cytosol] + Sn-Glycero-3-phosphoethanolamine [periplasm] + H2O [cytosol] => ADP [cytosol] + Sn-Glycero-3-phosphoethanolamine [cytosol] + H+ [cytosol] + Phosphate [cytosol]. Sn-glycerol-3-phosphoethanolamine transport via ABC system (periplasm), encoded by (JGCNIGKH_00073 and JGCNIGKH_03322) or (JGCNIGKH_00073 and JGCNIGKH_03421) or (JGCNIGKH_00073 and JGCNIGKH_00310 and JGCNIGKH_03421) or (JGCNIGKH_00073 and JGCNIGKH_02346 and JGCNIGKH_03712) or (JGCNIGKH_00073 and JGCNIGKH_02614 and JGCNIGKH_03421).
- ATP [cytosol] + Glycerophosphoglycerol [periplasm] + H2O [cytosol] => ADP [cytosol] + Glycerophosphoglycerol [cytosol] + H+ [cytosol] + Phosphate [cytosol]. Sn-glycerol-3-phosphoglycerol transport via ABC system (periplasm), encoded by (JGCNIGKH_00073 and JGCNIGKH_03322) or (JGCNIGKH_00073 and JGCNIGKH_03421) or (JGCNIGKH_00073 and JGCNIGKH_00310 and JGCNIGKH_03421) or (JGCNIGKH_00073 and JGCNIGKH_02346 and JGCNIGKH_03712) or (JGCNIGKH_00073 and JGCNIGKH_02614 and JGCNIGKH_03421).
- ATP [cytosol] + Sn-Glycero-3-phospho-1-inositol [periplasm] + H2O [cytosol] => ADP [cytosol] + Sn-Glycero-3-phospho-1-inositol [cytosol] + H+ [cytosol] + Phosphate [cytosol]. Sn-glycerol-3-phosphoethanolamine transport via ABC system (periplasm), encoded by (JGCNIGKH_00073 and JGCNIGKH_03322) or (JGCNIGKH_00073 and JGCNIGKH_03421) or (JGCNIGKH_00073 and JGCNIGKH_00310 and JGCNIGKH_03421) or (JGCNIGKH_00073 and JGCNIGKH_02346 and JGCNIGKH_03712) or (JGCNIGKH_00073 and JGCNIGKH_02614 and JGCNIGKH_03421).
- D-Galactarate [periplasm] + H+ [periplasm] => D-Galactarate [cytosol] + H+ [cytosol]. D-galactarte transport via proton symport, reversible (periplasm), encoded by JGCNIGKH_01521 or JGCNIGKH_02293.
- Galactitol [periplasm] + Phosphoenolpyruvate [cytosol] => Galactitol 1-phosphate [cytosol] + Pyruvate [cytosol]. Galactitol transport via PEP:Pyr PTS (periplasm), encoded by JGCNIGKH_00965.
- D-Galacturonate [periplasm] + H+ [periplasm] => D-Galacturonate [cytosol] + H+ [cytosol]. D-galacturonate transport via proton symport, reversible (periplasm), encoded by JGCNIGKH_02293.
- ATP [cytosol] + D-Galactose [periplasm] + H2O [cytosol] => ADP [cytosol] + D-Galactose [cytosol] + H+ [cytosol] + Phosphate [cytosol]. D-galactose transport via ABC system (periplasm) (EC 3.6.3.17), encoded by JGCNIGKH_00813 or JGCNIGKH_02884 or JGCNIGKH_03671 or (JGCNIGKH_00813 and JGCNIGKH_02884).
- D-Glucosamine [periplasm] + Phosphoenolpyruvate [cytosol] => D-Glucosamine 6-phosphate [cytosol] + Pyruvate [cytosol]. D-glucosamine transport via PEP:Pyr PTS (periplasm), encoded by JGCNIGKH_00965.
- Gallic acid [periplasm] + H+ [periplasm] => Gallic acid [cytosol] + H+ [cytosol]. GAproton symport transport, no gene assigned.
- D-Glucarate [periplasm] + H+ [periplasm] => D-Glucarate [cytosol] + H+ [cytosol]. D-glucarate transport via proton symport, reversible (periplasm), encoded by JGCNIGKH_01521 or JGCNIGKH_02293.
- D-Glucuronate [periplasm] + H+ [periplasm] => D-Glucuronate [cytosol] + H+ [cytosol]. D-glucuronate transport via proton symport, reversible (periplasm), encoded by JGCNIGKH_02293.
- ATP [cytosol] + D-Glucose [periplasm] + H2O [cytosol] => ADP [cytosol] + D-Glucose [cytosol] + H+ [cytosol] + Phosphate [cytosol]. D-glucose transport via ABC system (periplasm) (EC 3.6.3.17), encoded by JGCNIGKH_00813 or JGCNIGKH_02884 or (JGCNIGKH_00813 and JGCNIGKH_02884) or (JGCNIGKH_00073 and JGCNIGKH_02435 and JGCNIGKH_03063).
- D-Glucose [periplasm] + Phosphoenolpyruvate [cytosol] => D-Glucose 6-phosphate [cytosol] + Pyruvate [cytosol]. D-glucose transport via PEP:Pyr PTS (periplasm), encoded by JGCNIGKH_00965.
- D-Glucose [periplasm] + H+ [periplasm] => D-Glucose [cytosol] + H+ [cytosol]. D-glucose transport in via proton symport (periplasm), encoded by JGCNIGKH_02221.
- ATP [cytosol] + L-Glutamine [periplasm] + H2O [cytosol] => ADP [cytosol] + L-Glutamine [cytosol] + H+ [cytosol] + Phosphate [cytosol]. L-glutamine transport via ABC system (periplasm) (EC 3.6.3.21), encoded by JGCNIGKH_02808 or (JGCNIGKH_01029 and JGCNIGKH_02808) or (JGCNIGKH_02808 and JGCNIGKH_02810).
- ATP [cytosol] + L-Glutamate [periplasm] + H2O [cytosol] => ADP [cytosol] + L-Glutamate [cytosol] + H+ [cytosol] + Phosphate [cytosol]. L-glutamate transport via ABC system (periplasm) (EC 3.6.3.21), encoded by JGCNIGKH_01029 or (JGCNIGKH_01029 and JGCNIGKH_01031) or (JGCNIGKH_01029 and JGCNIGKH_02809).
- 4-Aminobutanoate [cytosol] + L-Glutamate [periplasm] <=> 4-Aminobutanoate [periplasm] + L-Glutamate [cytosol]. 4-aminobutyrate/glutamate antiport (periplasm), encoded by JGCNIGKH_01915.
- 4-Aminobutanoate [periplasm] + H+ [periplasm] => 4-Aminobutanoate [cytosol] + H+ [cytosol]. 4-aminobutyrate transport in via proton symport (periplasm), encoded by JGCNIGKH_00844.
- L-Glutamate [periplasm] + H+ [periplasm] => L-Glutamate [cytosol] + H+ [cytosol]. L-glutamate transport via proton symport, reversible (periplasm), encoded by JGCNIGKH_00194.
- ATP [cytosol] + Glycerol 2-phosphate [periplasm] + H2O [cytosol] => ADP [cytosol] + Glycerol 2-phosphate [cytosol] + H+ [cytosol] + Phosphate [cytosol]. Sn-Glycerol 2-phosphate transport via ABC system (periplasm), encoded by (JGCNIGKH_00073 and JGCNIGKH_03421) or (JGCNIGKH_00073 and JGCNIGKH_00310 and JGCNIGKH_03421).
- ATP [cytosol] + Glycerol 3-phosphate [periplasm] + H2O [cytosol] => ADP [cytosol] + Glycerol 3-phosphate [cytosol] + H+ [cytosol] + Phosphate [cytosol]. Sn-Glycerol 3-phosphate transport via ABC system (periplasm) (EC 3.6.3.20), encoded by (JGCNIGKH_00073 and JGCNIGKH_03322) or (JGCNIGKH_00073 and JGCNIGKH_03421) or (JGCNIGKH_00073 and JGCNIGKH_00310 and JGCNIGKH_03421) or (JGCNIGKH_00073 and JGCNIGKH_02346 and JGCNIGKH_03712) or (JGCNIGKH_00073 and JGCNIGKH_02614 and JGCNIGKH_03421).
- (R)-Glycerate [periplasm] + H+ [periplasm] => (R)-Glycerate [cytosol] + H+ [cytosol]. D-glycerate transport via proton symport, reversible (periplasm), encoded by JGCNIGKH_01521 or JGCNIGKH_02293.
- Glycolate [periplasm] + Sodium [periplasm] => Glycolate [cytosol] + Sodium [cytosol]. Glycolate transport via sodium symport (periplasm), encoded by JGCNIGKH_00763.
- Glycerol [cytosol] <=> Glycerol [periplasm]. Glycerol transport via channel (periplasm), spontaneous (no gene).
- Glycine [periplasm] + H+ [periplasm] => Glycine [cytosol] + H+ [cytosol]. Glycine transport in via proton symport (periplasm), encoded by JGCNIGKH_02358.
- Guanosine [cytosol] + H+ [periplasm] => Guanosine [periplasm] + H+ [cytosol]. Guanosine transport out via proton antiport (periplasm), encoded by JGCNIGKH_00237.
- Guanine [periplasm] + H+ [periplasm] => Guanine [cytosol] + H+ [cytosol]. Guanine transport in via proton symport (periplasm), encoded by JGCNIGKH_03052.
- Guanine [periplasm] <=> Guanine [cytosol]. Guanine transport via diffusion (periplasm), no gene assigned.
- H2O [periplasm] <=> H2O [cytosol]. H2O transport via diffusion (periplasm), spontaneous (no gene).
- Hydrogen [periplasm] <=> Hydrogen [cytosol]. Hydrogen transport diffusion (periplasm), spontaneous (no gene).
- 3-hydroxycinnamic acid [periplasm] + H+ [periplasm] => 3-hydroxycinnamic acid [cytosol] + H+ [cytosol]. 3-hydroxycinnamic acid transport via proton symport, reversible (periplasm), encoded by JGCNIGKH_01712.
- ATP [cytosol] + H2O [cytosol] + L-Histidine [periplasm] => ADP [cytosol] + H+ [cytosol] + L-Histidine [cytosol] + Phosphate [cytosol]. L-histidine transport via ABC system (periplasm) (EC 3.6.3.21), encoded by (JGCNIGKH_01029 and JGCNIGKH_02809) or (JGCNIGKH_03001 and JGCNIGKH_03002 and JGCNIGKH_03003 and JGCNIGKH_03004 and JGCNIGKH_03005).
- 3-(3-hydroxy-phenyl)propionate [periplasm] + H+ [periplasm] => 3-(3-hydroxy-phenyl)propionate [cytosol] + H+ [cytosol]. 3-(3-hydroxyphenyl)propionate transport via proton symport, reversible (periplasm), encoded by JGCNIGKH_01712.
- H+ [periplasm] + Hypoxanthine [periplasm] => H+ [cytosol] + Hypoxanthine [cytosol]. Hypoxanthine transport in via proton symport (periplasm), encoded by JGCNIGKH_03052.
- Hypoxanthine [periplasm] <=> Hypoxanthine [cytosol]. Hypoxanthine transport (periplasm), no gene assigned.
- Isocitrate [periplasm] + Sodium [periplasm] => Isocitrate [cytosol] + Sodium [cytosol]. Citrate transport via sodium symport  periplasm, encoded by JGCNIGKH_00544 and JGCNIGKH_00546.
- Isocitrate [periplasm] => Isocitrate [cytosol]. Isocitrate transport periplasm, encoded by JGCNIGKH_00544 and JGCNIGKH_00546.
- H+ [periplasm] + Inosine [cytosol] => H+ [cytosol] + Inosine [periplasm]. Inosine transport out via proton antiport (perisplasm), encoded by JGCNIGKH_00237.
- ATP [cytosol] + H2O [cytosol] + Isethionic acid [periplasm] => ADP [cytosol] + H+ [cytosol] + Isethionic acid [cytosol] + Phosphate [cytosol]. Isethionate transport via ABC system (periplasm), encoded by JGCNIGKH_01161 or JGCNIGKH_01421 or (JGCNIGKH_01161 and JGCNIGKH_01163) or (JGCNIGKH_01163 and JGCNIGKH_01318) or (JGCNIGKH_01161 and JGCNIGKH_01162 and JGCNIGKH_01163).
- H+ [periplasm] + Lactose [cytosol] => H+ [cytosol] + Lactose [periplasm]. Lactose transport via proton aniport (periplasm), encoded by JGCNIGKH_02421 or JGCNIGKH_02722.
- L-Cysteate [periplasm] + ATP [cytosol] + H2O [cytosol] => L-Cysteate [cytosol] + ADP [cytosol] + H+ [cytosol] + Phosphate [cytosol]. L-cysteate transport via ABC system (periplasm), encoded by JGCNIGKH_01421.
- ATP [cytosol] + H2O [cytosol] + Maltohexaose [periplasm] => ADP [cytosol] + H+ [cytosol] + Maltohexaose [cytosol] + Phosphate [cytosol]. Maltohexaose transport via ABC system (periplasm), encoded by JGCNIGKH_00481 or (JGCNIGKH_00481 and JGCNIGKH_02854).
- ATP [cytosol] + H2O [cytosol] + Maltose [periplasm] => ADP [cytosol] + H+ [cytosol] + Maltose [cytosol] + Phosphate [cytosol]. Maltose transport via ABC system (periplasm) (EC 3.6.3.19), encoded by JGCNIGKH_00481 or (JGCNIGKH_00481 and JGCNIGKH_02854).